Lipoic acid metabolism in Shigella flexneri 2a str. 301
Subsystem of 198214.7 (emmamglass/ProbioticsAndWomensHealth), a genome-scale metabolic model of Shigella flexneri 2a str. 301. It holds 3 reactions and 4 genes.
The model file names no subsystems; reactions are grouped by the subsystem or pathway that their identifiers have in BiGG, VMH, KEGG or MetaCyc, so a group may be only a fragment of its pathway.
Gene identifiers with a prefix, such as ece:Z5988, appear to be sequence matches in KEGG and can belong to other species.

1. ATP:lipoate adenylyltransferase, EC 2.7.7.63
   (R)-Lipoic acid + ATP => PPi + Lipoyl-AMP  (cytosol)
   Genes: ece:Z5988 or sfn:SFy_6346 or eoi:ECO111_5247

2. rxn07585, EC 2.7.7.63
   Lipoyl-AMP + Apoprotein <=> AMP + 2 H+ + Protein N6-(lipoyl)lysine  (cytosol)
   Genes: ece:Z5988 or sfn:SFy_6346 or eoi:ECO111_5247

3. octanoyl-[acp]:protein N6-octanoyltransferase, EC 2.3.1.181
   Apoprotein + Octanoyl-ACP <=> Protein N6-(octanoyl)lysine + H+ + ACP  (cytosol)
   Genes: sfv:SFV_0696

Genes: ece:Z5988, sfn:SFy_6346, eoi:ECO111_5247, sfv:SFV_0696